AGORA2 Bacillus cereus Rock1 15: Folate metabolism
Organism: Bacillus cereus Rock1 15
29 reactions and 43 genes.

reaction | equation | compartment | EC | gene rule | PMID
4-amino-4-deoxychorismate synthase | chorismate + L-glutamine -> 4-amino-4-deoxychorismate + L-glutamate | cytosol | 2.6.1.85 | 526982.3.1789_21.peg or 526982.3.1790_22.peg | -
4-aminobenzoate synthase | 4-amino-4-deoxychorismate -> 4-Aminobenzoate + proton + Pyruvate | cytosol | 4.1.3.38 | 526982.3.1788.peg | -
dihydropteroate synthase | 2-Amino-4-hydroxy-6-hydroxymethyl-7,8-dihydropteridine + 4-Aminobenzoate -> Dihydropteroate + Water | cytosol | 2.5.1.15 | (WP_002164656.1 or BCERE0018_RS00120) or WP_000664632.1 | -
dihydrofolate synthase | ATP + Dihydropteroate + L-glutamate -> ADP + 7,8-Dihydrofolate + proton + hydrogenphosphate | cytosol | 6.3.2.12 | 526982.3.5655_11_19.peg | -
dihydrofolate reductase | 7,8-Dihydrofolate + Nicotinamide adenine dinucleotide phosphate <-> Folate + Nicotinamide adenine dinucleotide phosphate - reduced | cytosol | 1.5.1.3 | BCERE0018_RS10080 or BCERE0018_RS03025 or WP_000637205.1 | -
Dihydrofolate Reductase | 7,8-Dihydrofolate + proton + Nicotinamide adenine dinucleotide phosphate - reduced <-> Nicotinamide adenine dinucleotide phosphate + 5,6,7,8-Tetrahydrofolate | cytosol | 1.5.1.3 | 526982.3.1409_12.peg or 526982.3.1787_16.peg or 526982.3.3297_12.peg or 526982.3.4305_12.peg | -
5-Formyltetrahydrofolate:L-glutamate N-formiminotransferase | 5-formyltetrahydrofolate(2-) + L-glutamate <-> proton + N-Formyl-L-glutamate + 5,6,7,8-Tetrahydrofolate | cytosol | - | WP_000598804.1 or BCERE0018_RS18325 | -
TetrahydrofolateL-glutamate gamma-ligase (ADP-forming) | ATP + L-glutamate + 5,6,7,8-Tetrahydrofolate -> ADP + proton + hydrogenphosphate + Tetrahydrofolyl-[Glu](2) | cytosol | 6.3.2.17 | 526982.3.5655_11_19.peg | -
Formate-Tetrahydrofolate Ligase | ATP + Formate + 5,6,7,8-Tetrahydrofolate -> 10-Formyltetrahydrofolate + ADP + hydrogenphosphate | cytosol | 6.3.2.17 | BCERE0018_RS09650 or WP_014482011.1 | -
Folylpolyglutamate Synthetase (10Fthf) | 10-Formyltetrahydrofolate + ATP + 4 L-glutamate -> 10-formyltetrahydrofolate-[Glu](5) + ADP + 3 Water + proton + hydrogenphosphate | cytosol | 6.3.2.17 | BCERE0018_RS21330 and BCERE0018_RS21330 | -
Methenyltetrahydrofolate Cyclohydrolase | Water + 5,10-Methenyltetrahydrofolate <-> 10-Formyltetrahydrofolate + proton | cytosol | 3.5.4.9 | (BCERE0018_RS09650 or WP_014482011.1) or (BCERE0018_RS19945 and BCERE0018_RS19945) | -
Glutamate formiminotransferase (EC 2.1.2.5) @ Glutamate formyltransferase | 5-Formiminotetrahydrofolate + L-glutamate <-> N-Formimidoyl-L-glutamate + proton + 5,6,7,8-Tetrahydrofolate | cytosol | 2.1.2.5 | BCERE0018_RS18325 or WP_000598804.1 | -
Glycine Cleavage System | Glycine + Nicotinamide adenine dinucleotide + 5,6,7,8-Tetrahydrofolate -> Carbon dioxide + 5,10-Methylenetetrahydrofolate + Nicotinamide adenine dinucleotide - reduced + Ammonium | cytosol | 2.1.2.10 | BCERE0018_RS01600 or WP_000088589.1 | -
methylenetetrahydrofolate reductase NADPH2 | 5-Methyltetrahydrofolate + Nicotinamide adenine dinucleotide phosphate <-> 2 proton + 5,10-Methylenetetrahydrofolate + Nicotinamide adenine dinucleotide phosphate - reduced | cytosol | 1.5.1.20 | BCERE0018_RS20320 | -
Methylenetetrahydrofolate Dehydrogenase (NADP) | 5,10-Methylenetetrahydrofolate + Nicotinamide adenine dinucleotide phosphate <-> 5,10-Methenyltetrahydrofolate + Nicotinamide adenine dinucleotide phosphate - reduced | cytosol | 1.5.1.5 | BCERE0018_RS19945 and BCERE0018_RS19945 | -
aminomethyltransferase | 5-formyltetrahydrofolate(2-) + proton <-> Water + 5,10-Methenyltetrahydrofolate | cytosol | - | WP_000088589.1 or BCERE0018_RS01600 | -
rxn03005 | N2-Formyl-N1-(5-phospho-D-ribosyl)glycinamide + 2 proton + 5,6,7,8-Tetrahydrofolate <-> N1-(5-Phospho-D-ribosyl)glycinamide + Water + 5,10-Methenyltetrahydrofolate | cytosol | - | BCERE0018_RS01600 or WP_000088589.1 | -
dihydropteroate synthase | 2-Amino-4-hydroxy-6-hydroxymethyl-7,8-dihydropteridine diphosphate + 4-Aminobenzoate -> Dihydropteroate + Diphosphate | cytosol | 2.5.1.15 | 526982.3.1787_16.peg | -
alkaline phosphatase (Dihydroneopterin) | 7,8-dihydroneopterin 3-triphosphate(4-) + 3 Water -> Dihydroneopterin + 2 proton + 3 hydrogenphosphate | cytosol | 3.1.3.1 | BCERE0018_RS20785 or WP_000935913.1 or WP_000347517.1 or WP_000454754.1 or WP_000434875.1 or BCERE0018_RS13870 or WP_002041615.1 or WP_000418943.1 or WP_000714912.1 or WP_000880691.1 or WP_000435017.1 | -
dihydroneopterin aldolase | Dihydroneopterin -> 2-Amino-4-hydroxy-6-hydroxymethyl-7,8-dihydropteridine + glycolaldehyde | cytosol | 4.1.2.25 | 526982.3.1786_7.peg | -
2-amino-4-hydroxy-6-hydroxymethyldihydropteridine diphosphokinase | 2-Amino-4-hydroxy-6-hydroxymethyl-7,8-dihydropteridine + ATP -> 2-Amino-4-hydroxy-6-hydroxymethyl-7,8-dihydropteridine diphosphate + AMP + proton | cytosol | 2.7.6.3 | 526982.3.1785.peg | -
Meso-diaminopimelate D-dehydrogenase | meso-2,6-Diaminoheptanedioate + Water + Nicotinamide adenine dinucleotide phosphate <-> proton + L-2-Amino-6-oxopimelate + Nicotinamide adenine dinucleotide phosphate - reduced + Ammonium | cytosol | 1.4.1.16 | 526982.3.2586.peg | -
Dihydroneopterin triphosphate pyrophosphatase | 7,8-dihydroneopterin 3-triphosphate(4-) + Water -> Dihydroneopterin monophosphate + proton + Diphosphate | cytosol | 3.6.1.- | - | -
Dihydroneopterin monophosphate dephosphorylase | Dihydroneopterin monophosphate + Water -> Dihydroneopterin + hydrogenphosphate | cytosol | 3.6.1.- | - | -
5-Formethyltetrahydrofolate Cyclo-Ligase | 5-formyltetrahydrofolate(2-) + ATP -> ADP + 5,10-Methenyltetrahydrofolate + hydrogenphosphate | cytosol | 6.3.3.2 | WP_000366599.1 or WP_000642749.1 or BCERE0018_RS20375 | -
GTP 7, 8-8, 9-Dihydrolase | GTP + Water -> Formamidopyrimidine nucleoside triphosphate | cytosol | 3.5.4.16 | BCERE0018_RS07060 or (WP_000517625.1 or BCERE0018_RS14010) | -
Formamidopyrimidine Nucleoside Triphosphate 7, 8-8, 9-Dihydrolase | Formamidopyrimidine nucleoside triphosphate + Water -> 2,5-Diaminopyrimidine nucleoside triphosphate + Formate + proton | cytosol | 3.5.4.16 | BCERE0018_RS07060 or (BCERE0018_RS14010 or WP_000517625.1) | -
GTP 7, 8-8, 9-Dihydrolase | 2,5-Diaminopyrimidine nucleoside triphosphate -> 2,5-Diamino-6-(5-triphosphoryl-3,4-trihydroxy-2-oxopentyl)- amino-4-oxopyrimidine | cytosol | 3.5.4.16 | BCERE0018_RS07060 or (BCERE0018_RS14010 or WP_000517625.1) | -
2-Amino-4-Hydroxy-6- (Erythro-1, 2, 3-Trihydroxypropyl) Dihydropteridine Triphosphate 7, 8-8, 9-Dihydrolase | 7,8-dihydroneopterin 3-triphosphate(4-) + Water -> 2,5-Diamino-6-(5-triphosphoryl-3,4-trihydroxy-2-oxopentyl)- amino-4-oxopyrimidine | cytosol | 3.5.4.16 | BCERE0018_RS07060 or (BCERE0018_RS14010 or WP_000517625.1) | -